Arginine and proline metabolism in Clostridium felsineum
Subsystem of 36839.0 (lanl/friendlyNets), a genome-scale metabolic model of Clostridium felsineum. It holds 20 reactions and 27 genes.
The model file names no subsystems; reactions are grouped by the subsystem or pathway that their identifiers have in BiGG, VMH, KEGG or MetaCyc, so a group may be only a fragment of its pathway.

reaction | equation | compartment | EC | gene rule | PMID
rxn01637_c0: N2-Acetyl-L-ornithine:2-oxoglutarate aminotransferase | 2-Oxoglutarate + N-Acetylornithine <-> 2-Acetamido-5-oxopentanoate + L-Glutamate | cytosol | 2.6.1.11 | WP_077851043.1 | -
rxn00179_c0: ATP:L-glutamate 5-phosphotransferase | ATP + L-Glutamate -> L-Glutamyl 5-phosphate + ADP | cytosol | 2.7.2.11 | WP_077834906.1 | -
rxn02373_c0: L-glutamate-5-semialdehyde:NADP+ 5-oxidoreductase (phosphorylating) | NADPH + H+ + L-Glutamyl 5-phosphate -> L-Glutamate5-semialdehyde + NADP + Phosphate | cytosol | 1.2.1.41 | WP_077834907.1 | -
rxn02374_c0: L-glutamate 5-semialdehyde dehydratase (spontaneous) | L-Glutamate5-semialdehyde -> H2O + H+ + 1-Pyrroline-5-carboxylate | cytosol | - | - | -
rxn00931_c0: L-Proline:NADP+ 5-oxidoreductase | NADP + L-Proline <-> 1-Pyrroline-5-carboxylate + NADPH + 2 H+ | cytosol | 1.5.1.2 | WP_077851382.1 | -
rxn00929_c0: L-Proline:NAD+ 5-oxidoreductase | NAD + L-Proline <-> NADH + 2 H+ + 1-Pyrroline-5-carboxylate | cytosol | 1.5.1.2 | WP_077851382.1 | -
rxn00192_c0: Acetyl-CoA:L-glutamate N-acetyltransferase | Acetyl-CoA + L-Glutamate -> N-Acetyl-L-glutamate + CoA + H+ | cytosol | 2.3.1.1 | WP_077853075.1 or WP_077834909.1 or WP_077853166.1 or WP_077852277.1 or WP_077851519.1 or WP_077835524.1 or WP_077852095.1 or WP_077852185.1 or WP_077851095.1 or WP_077851915.1 or WP_077852315.1 or WP_077851040.1 | -
rxn01636_c0: N2-Acetyl-L-ornithine:L-glutamate N-acetyltransferase | N-Acetylornithine + L-Glutamate <-> Ornithine + N-Acetyl-L-glutamate | cytosol | 2.3.1.35 | WP_077852315.1 or WP_077851040.1 | -
rxn00469_c0: N2-Acetyl-L-ornithine amidohydrolase | H2O + N-Acetylornithine <-> Acetate + Ornithine | cytosol | 3.5.1.14, 3.5.1.16 | WP_077852217.1 | -
rxn15972_c0: N-acetyl-L-citrulline amidohydrolase | N-Acetyl-L-citrulline + H2O <-> Acetate + Citrulline | cytosol | 3.5.1.16 | WP_077852217.1 | -
rxn01019_c0: Carbamoyl-phosphate:L-ornithine carbamoyltransferase | Ornithine + Carbamoylphosphate -> Phosphate + H+ + Citrulline | cytosol | 2.1.3.3 | WP_077835054.1 | -
rxn01917_c0: ATP:N-acetyl-L-glutamate 5-phosphotransferase | ATP + N-Acetyl-L-glutamate <-> n-acetylglutamyl-phosphate + ADP | cytosol | 2.7.2.8 | WP_077851042.1 | -
rxn02465_c0: N-acetyl-L-glutamate-5-semialdehyde:NADP+ 5-oxidoreductase (phosphrylating) | NADPH + H+ + n-acetylglutamyl-phosphate -> NADP + Phosphate + 2-Acetamido-5-oxopentanoate | cytosol | 1.2.1.38 | WP_077851041.1 | -
rxn00856_c0: putrescine:2-oxoglutarate aminotransferase | Putrescine + 2-Oxoglutarate <-> 4-Aminobutanal + L-Glutamate | cytosol | 2.6.1.29, 2.6.1.82 | WP_077832047.1 | -
rxn01459_c0: 4-Aminobutyraldehyde:NAD+ oxidoreductase | H2O + NADP + 4-Aminobutanal -> NADPH + 2 H+ + GABA | cytosol | 1.2.1.3 | WP_077851190.1 | -
rxn01851_c0: 4-aminobutanal:NAD+ 1-oxidoreductase | H2O + NAD + 4-Aminobutanal -> NADH + 2 H+ + GABA | cytosol | 1.2.1.-, 1.2.1.19, 1.2.1.3 | WP_077851190.1 | -
rxn02275_c0: 4-Guanidinobutanamide amidohydrolase | 4-Guanidinobutanamide + H2O -> 4-Guanidinobutanoate + NH3 | cytosol | 3.5.1.4 | WP_077851644.1 | -
rxn00405_c0: L-arginine carboxy-lyase (agmatine-forming) | L-Arginine + H+ -> Agmatine + CO2 | cytosol | 4.1.1.19 | WP_077833899.1 | -
rxn00394_c0: L-Arginine amidinohydrolase | H2O + L-Arginine -> Urea + Ornithine | cytosol | 3.5.3.1 | WP_077851227.1 | -
rxn00002_c0: Urea-1-carboxylate amidohydrolase | Allophanate + H2O + 3 H+ -> 2 CO2 + 2 NH3 | cytosol | 3.5.1.54 | WP_077853270.1 and WP_077853269.1 | -